ketogenesis in Thalassiosira pseudonana
Subsystem of phaeogem Thalassiosira pseudonana, a genome-scale metabolic model of Thalassiosira pseudonana. It holds 4 reactions and 10 genes.

reaction | equation | compartment | EC | gene rule | PMID
3-HYDROXYBUTYRATE-DEHYDROGENASE-RXN: (R)-3-Hydroxybutanoate:NAD+ oxidoreductase | NAD+ + (R)-3-hydroxybutanoate <=> acetoacetate + NADH + H+ | cytosol | - | THAPSDRAFT_262272 | -
ACETYL-COA-ACETYLTRANSFER-RXN: 3-ketoacyl-coa thiolase | 2 acetyl-CoA <=> acetoacetyl-CoA + coenzyme A | cytosol | - | (THAPSDRAFT_34809) or (THAPSDRAFT_36742) or (THAPSDRAFT_28651) or (THAPSDRAFT_3627) or (THAPSDRAFT_26365) | -
HYDROXYMETHYLGLUTARYL-COA-SYNTHASE-RXN: hydroxymethylglutaryl-coa synthase | acetoacetyl-CoA + H2O + acetyl-CoA <=> coenzyme A + (S)-3-hydroxy-3-methylglutaryl-CoA + H+ | cytosol | - | (THAPSDRAFT_260768) or (THAPSDRAFT_961) or (THAPSDRAFT_961 and THAPSDRAFT_260768) | -
HYDROXYMETHYLGLUTARYL-COA-LYASE-RXN: (S)-3-Hydroxy-3-methylglutaryl-CoA acetoacetate-lyase | (S)-3-hydroxy-3-methylglutaryl-CoA => acetoacetate + acetyl-CoA | cytosol | - | (THAPSDRAFT_268678) or (THAPSDRAFT_3459) | -

Genes: THAPSDRAFT_262272, THAPSDRAFT_34809, THAPSDRAFT_36742, THAPSDRAFT_28651, THAPSDRAFT_3627, THAPSDRAFT_26365, THAPSDRAFT_268678, THAPSDRAFT_3459, THAPSDRAFT_260768, THAPSDRAFT_961